# Porphyrin metabolism - Mycobacterium tuberculosis variant microti
KEGG pathway mmic00860
Organism: Mycobacterium tuberculosis variant microti (Prokaryotes > Bacteria > Actinomycetota > Mycobacterium)
The steps and any description are KEGG's general ones. This genome's genes are matched to them by orthology.
Class: Metabolism > Metabolism of cofactors and vitamins

Cobalamin biosynthesis, cobyrinate a,c-diamide => cobalamin (module M00122, complete in this genome)
Step 1: Cob(II)yrinate a,c diamide => Adenosyl cobyrinate a,c diamide. 2 ATP + 2 Cob(II)yrinate a,c diamide + [Reduced NADPH---hemoprotein reductase] <=> 2 Triphosphate + 2 Adenosyl cobyrinate a,c diamide + [Oxidized NADPH---hemoprotein reductase] (R12184, EC 2.5.1.17). Catalysed by cob(I)alamin adenosyltransferase: RN08_1471; cob(I)alamin adenosyltransferase: RN08_3140.
Step 2: Adenosyl cobyrinate a,c diamide => Adenosyl cobyrinate hexaamide. Adenosyl cobyrinate a,c diamide + 4 L-Glutamine + 4 ATP + 4 H2O <=> Adenosyl cobyrinate hexaamide + 4 L-Glutamate + 4 Orthophosphate + 4 ADP (R05225, EC 6.3.5.10). Catalysed by adenosylcobyric acid synthase: RN08_0287.
Step 3: Adenosyl cobyrinate hexaamide => Adenosyl cobinamide. ATP + Adenosyl cobyrinate hexaamide + (R)-1-Aminopropan-2-ol <=> ADP + Orthophosphate + Adenosyl cobinamide (R07302, EC 6.3.1.10). Catalysed by adenosylcobinamide-phosphate synthase: RN08_2482.
Step 4: Adenosyl cobinamide => Adenosyl cobinamide phosphate. Adenosyl cobinamide + ATP <=> Adenosyl cobinamide phosphate + ADP (R05221, EC 2.7.1.156). Catalysed by adenosylcobinamide kinase / adenosylcobinamide-phosphate guanylyltransferase: RN08_0286. Alternatively: Adenosyl cobinamide + GTP <=> Adenosyl cobinamide phosphate + GDP (R06558, EC 2.7.1.156). Catalysed by adenosylcobinamide kinase / adenosylcobinamide-phosphate guanylyltransferase: RN08_0286.
- Alternative to steps 3-4: Adenosyl cobyrinate hexaamide => Adenosyl cobinamide phosphate. Adenosyl cobyrinate hexaamide + D-1-Aminopropan-2-ol O-phosphate + ATP <=> Adenosyl cobinamide phosphate + ADP + Orthophosphate (R06529, EC 6.3.1.10). Catalysed by adenosylcobinamide-phosphate synthase: RN08_2482.
Step 5: Adenosyl cobinamide phosphate => Adenosine-GDP-cobinamide. Adenosyl cobinamide phosphate + GTP <=> Adenosine-GDP-cobinamide + Diphosphate (R05222, EC 2.7.7.62). Catalysed by adenosylcobinamide kinase / adenosylcobinamide-phosphate guanylyltransferase: RN08_0286.
Step 6: New starting compound: Dimethylbenzimidazole => N1-(5-Phospho-alpha-D-ribosyl)-5,6-dimethylbenzimidazole. Nicotinate D-ribonucleotide + Dimethylbenzimidazole <=> Nicotinate + N1-(5-Phospho-alpha-D-ribosyl)-5,6-dimethylbenzimidazole + H+ (R04148, EC 2.4.2.21). Catalysed by nicotinate-nucleotide--dimethylbenzimidazole phosphoribosyltransferase: RN08_2450.
Step 7: N1-(5-Phospho-alpha-D-ribosyl)-5,6-dimethylbenzimidazole => alpha-Ribazole. N1-(5-Phospho-alpha-D-ribosyl)-5,6-dimethylbenzimidazole + H2O <=> alpha-Ribazole + Orthophosphate (R04594, EC 3.1.3.73). Catalysed by ribonuclease H / adenosylcobalamin/alpha-ribazole phosphatase: RN08_2474.
Step 8: Adenosine-GDP-cobinamide + alpha-Ribazole => Cobamide coenzyme. Cobamide coenzyme + GMP <=> Adenosine-GDP-cobinamide + alpha-Ribazole (R05223, EC 2.7.8.26). Catalysed by adenosylcobinamide-GDP ribazoletransferase: RN08_2451.

Heme biosynthesis, bacteria, glutamyl-tRNA => coproporphyrin III => heme (module M00926, complete in this genome)
Step 1: L-Glutamyl-tRNA(Glu) => (S)-4-Amino-5-oxopentanoate. L-Glutamyl-tRNA(Glu) + NADPH + H+ <=> (S)-4-Amino-5-oxopentanoate + tRNA(Glu) + NADP+ (R04109, EC 1.2.1.70). Catalysed by glutamyl-tRNA reductase: RN08_0569.
Step 2: (S)-4-Amino-5-oxopentanoate => 5-Aminolevulinate. 5-Aminolevulinate <=> (S)-4-Amino-5-oxopentanoate (R02272, EC 5.4.3.8). Catalysed by glutamate-1-semialdehyde 2,1-aminomutase: RN08_0586.
Step 3: 5-Aminolevulinate => Porphobilinogen. 2 5-Aminolevulinate <=> Porphobilinogen + 2 H2O (R00036, EC 4.2.1.24). Catalysed by porphobilinogen synthase: RN08_0573.
Step 4: Porphobilinogen => Hydroxymethylbilane. 4 Porphobilinogen + H2O <=> Hydroxymethylbilane + 4 Ammonia (R00084, EC 2.5.1.61). Catalysed by hydroxymethylbilane synthase: RN08_0570.
Step 5: Hydroxymethylbilane => Uroporphyrinogen III. Hydroxymethylbilane <=> Uroporphyrinogen III + H2O (R03165, EC 4.2.1.75). Catalysed by uroporphyrinogen-III synthase: RN08_0292; uroporphyrinogen III methyltransferase / synthase: RN08_0571.
Step 6: Uroporphyrinogen III => Coproporphyrinogen III. Uroporphyrinogen III <=> Coproporphyrinogen III + 4 CO2 (R03197, EC 4.1.1.37). Catalysed by uroporphyrinogen decarboxylase: RN08_2963.
Step 7: Coproporphyrinogen III => Coproporphyrin III. Coproporphyrinogen III + 3 Oxygen <=> Coproporphyrin III + 3 Hydrogen peroxide (R04178, EC 1.3.3.15). Catalysed by protoporphyrinogen/coproporphyrinogen III oxidase: RN08_2961.
Step 8: Coproporphyrin III => Fe-coproporphyrin III. Fe-coproporphyrin III + 2 H+ <=> Coproporphyrin III + Fe2+ (R11329, EC 4.99.1.9). Catalysed by protoporphyrin/coproporphyrin ferrochelatase: RN08_1664.
Step 9: Fe-coproporphyrin III => Heme. Fe-coproporphyrin III + 2 Hydrogen peroxide <=> Heme + 2 CO2 + 4 H2O (R11522, EC 1.3.98.5). Catalysed by hydrogen peroxide-dependent heme synthase: RN08_2960.

Siroheme biosynthesis, glutamyl-tRNA => siroheme (module M00846, complete in this genome)
Step 1: L-Glutamyl-tRNA(Glu) => (S)-4-Amino-5-oxopentanoate. Reaction R04109 (RN08_0569), as in step 1 of module M00926.
Step 2: (S)-4-Amino-5-oxopentanoate => 5-Aminolevulinate. Reaction R02272 (RN08_0586), as in step 2 of module M00926.
Step 3: 5-Aminolevulinate => Porphobilinogen. Reaction R00036 (RN08_0573), as in step 3 of module M00926.
Step 4: Porphobilinogen => Hydroxymethylbilane. Reaction R00084 (RN08_0570), as in step 4 of module M00926.
Step 5: Hydroxymethylbilane => Uroporphyrinogen III. Reaction R03165 (RN08_0292, RN08_0571), as in step 5 of module M00926.
Step 6: Uroporphyrinogen III => Precorrin 2. 2 S-Adenosyl-L-methionine + Uroporphyrinogen III <=> 2 S-Adenosyl-L-homocysteine + Precorrin 2 (R03194, EC 2.1.1.107). Catalysed by uroporphyrin-III C-methyltransferase / precorrin-2 dehydrogenase / sirohydrochlorin ferrochelatase: RN08_3138; uroporphyrinogen III methyltransferase / synthase: RN08_0571.
Step 7: Precorrin 2 => Sirohydrochlorin. Precorrin 2 + NAD+ <=> Sirohydrochlorin + NADH + H+ (R03947, EC 1.3.1.76). Catalysed by uroporphyrin-III C-methyltransferase / precorrin-2 dehydrogenase / sirohydrochlorin ferrochelatase: RN08_3138.
Step 8: Sirohydrochlorin => Siroheme. Siroheme + 2 H+ <=> Fe2+ + Sirohydrochlorin (R02864, EC 4.99.1.4). Catalysed by uroporphyrin-III C-methyltransferase / precorrin-2 dehydrogenase / sirohydrochlorin ferrochelatase: RN08_3138.

Cobalamin biosynthesis, aerobic, uroporphyrinogen III => precorrin 2 => cobyrinate a,c-diamide (module M00925, partly present)
Step 1: Uroporphyrinogen III => Precorrin 2. Reaction R03194 (RN08_3138, RN08_0571), as in step 6 of module M00846.
Step 2: Precorrin 2 => Precorrin 3A. S-Adenosyl-L-methionine + Precorrin 2 <=> S-Adenosyl-L-homocysteine + Precorrin 3A + H+ (R03948, EC 2.1.1.130). Catalysed by precorrin-2 C20-methyltransferase / precorrin-3B C17-methyltransferase: RN08_2291.
Step 3: Precorrin 3A => Precorrin 3B. Precorrin 3A + Oxygen + NADH + H+ <=> Precorrin 3B + NAD+ + H2O (R05217, EC 1.14.13.83). Catalysed by precorrin-3B synthase: RN08_2288.
Step 4: Precorrin 3B => Precorrin 4. S-Adenosyl-L-methionine + Precorrin 3B <=> S-Adenosyl-L-homocysteine + Precorrin 4 (R05180, EC 2.1.1.131). Catalysed by precorrin-2 C20-methyltransferase / precorrin-3B C17-methyltransferase: RN08_2291.
Step 5: Precorrin 4 => Precorrin 5. S-Adenosyl-L-methionine + Precorrin 4 <=> S-Adenosyl-L-homocysteine + Precorrin 5 (R05181, EC 2.1.1.133). Catalysed by precorrin-4/cobalt-precorrin-4 C11-methyltransferase: RN08_2296.
Step 6: Precorrin 5 => Precorrin 6X. Reaction R05219. No gene is listed for this step.
Step 7: Precorrin 6X => Precorrin 6Y. Precorrin 6Y + NADP+ <=> Precorrin 6X + NADPH + H+ (R05150, EC 1.3.1.54). Catalysed by precorrin-6A/cobalt-precorrin-6A reductase: RN08_2295.
Step 8: Precorrin 6Y => Precorrin 8X. 2 S-Adenosyl-L-methionine + Precorrin 6Y <=> 2 S-Adenosyl-L-homocysteine + Precorrin 8X + CO2 (R05149, EC 2.1.1.132). Catalysed by precorrin-6B C5,15-methyltransferase / cobalt-precorrin-6B C5,C15-methyltransferase: RN08_2297.
Step 9: Precorrin 8X <=> Hydrogenobyrinate (R05177, EC 5.4.99.61). Catalysed by precorrin-8X/cobalt-precorrin-8 methylmutase: RN08_2289.
Step 10: Hydrogenobyrinate => Hydrogenobyrinate a,c diamide. Hydrogenobyrinate + 2 L-Glutamine + 2 ATP + 2 H2O <=> Hydrogenobyrinate a,c diamide + 2 Orthophosphate + 2 L-Glutamate + 2 ADP (R05224, EC 6.3.5.9). Catalysed by cobyrinic acid a,c-diamide synthase: RN08_3139.
Step 11: Hydrogenobyrinate a,c diamide => Cob(II)yrinate a,c diamide. Hydrogenobyrinate a,c diamide + Cobalt ion + ATP + H2O <=> Cob(II)yrinate a,c diamide + Orthophosphate + ADP + H+ (R05227, EC 6.6.1.2). Catalysed by cobaltochelatase CobN: RN08_2285.

Heme biosynthesis, plants and bacteria, glutamate => heme (module M00121, partly present)
Step 1: L-Glutamate => L-Glutamyl-tRNA(Glu). tRNA(Glu) + L-Glutamate + ATP <=> L-Glutamyl-tRNA(Glu) + Diphosphate + AMP (R05578, EC 6.1.1.17). Catalysed by glutamyl-tRNA synthetase: RN08_3301.
Step 2: L-Glutamyl-tRNA(Glu) => (S)-4-Amino-5-oxopentanoate. Reaction R04109 (RN08_0569), as in step 1 of module M00926.
Step 3: (S)-4-Amino-5-oxopentanoate => 5-Aminolevulinate. Reaction R02272 (RN08_0586), as in step 2 of module M00926.
Step 4: 5-Aminolevulinate => Porphobilinogen. Reaction R00036 (RN08_0573), as in step 3 of module M00926.
Step 5: Porphobilinogen => Hydroxymethylbilane. Reaction R00084 (RN08_0570), as in step 4 of module M00926.
Step 6: Hydroxymethylbilane => Uroporphyrinogen III. Reaction R03165 (RN08_0292, RN08_0571), as in step 5 of module M00926.
Step 7: Uroporphyrinogen III => Coproporphyrinogen III. Reaction R03197 (RN08_2963), as in step 6 of module M00926.
Step 8: Coproporphyrinogen III => Protoporphyrinogen IX. Reaction R03220 or R06895. No gene is listed for this step.
Step 9: Protoporphyrinogen IX => Protoporphyrin. Protoporphyrinogen IX + 3 Oxygen <=> Protoporphyrin + 3 Hydrogen peroxide (R03222, EC 1.3.3.4). Catalysed by protoporphyrinogen/coproporphyrinogen III oxidase: RN08_2961.
Step 10: Protoporphyrin => Heme. Protoporphyrin + Fe2+ <=> Heme + 2 H+ (R00310, EC 4.98.1.1). Catalysed by protoporphyrin/coproporphyrin ferrochelatase: RN08_1664.

Further reactions
- Cobalt-sirohydrochlorin => Cobalt-factor III. Cobalt-sirohydrochlorin + S-Adenosyl-L-methionine <=> Cobalt-factor III + S-Adenosyl-L-homocysteine (R05808, EC 2.1.1.151). Catalysed by precorrin-2 C20-methyltransferase / precorrin-3B C17-methyltransferase: RN08_2291.
- Cobalt-precorrin 4 => Cobalt-precorrin 5A. Cobalt-precorrin 4 + S-Adenosyl-L-methionine <=> Cobalt-precorrin 5A + S-Adenosyl-L-homocysteine (R05810, EC 2.1.1.271). Catalysed by precorrin-4/cobalt-precorrin-4 C11-methyltransferase: RN08_2296.
- Cobalt-precorrin 6 => Cobalt-dihydro-precorrin 6. Cobalt-precorrin 6 + NADH + H+ <=> Cobalt-dihydro-precorrin 6 + NAD+ (R05812, EC 1.3.1.106). Catalysed by precorrin-6A/cobalt-precorrin-6A reductase: RN08_2295.
- Cobalt-dihydro-precorrin 6 => Cobalt-precorrin 7. Cobalt-dihydro-precorrin 6 + S-Adenosyl-L-methionine <=> Cobalt-precorrin 7 + S-Adenosyl-L-homocysteine + CO2 (R07774, EC 2.1.1.196). Catalysed by precorrin-6B C5,15-methyltransferase / cobalt-precorrin-6B C5,C15-methyltransferase: RN08_2297.
- Cobalt-precorrin 7 => Cobalt-precorrin 8. Cobalt-precorrin 7 + S-Adenosyl-L-methionine <=> Cobalt-precorrin 8 + S-Adenosyl-L-homocysteine (R07775, EC 2.1.1.289). Catalysed by precorrin-6B C5,15-methyltransferase / cobalt-precorrin-6B C5,C15-methyltransferase: RN08_2297.
- Cobalt-precorrin 8 <=> Cobyrinate (R05814, EC 5.4.99.60). Catalysed by precorrin-8X/cobalt-precorrin-8 methylmutase: RN08_2289.
- Cobyrinate => Cob(II)yrinate a,c diamide. Cobyrinate + 2 L-Glutamine + 2 ATP + 2 H2O <=> Cob(II)yrinate a,c diamide + 2 L-Glutamate + 2 ADP + 2 Orthophosphate (R05815, EC 6.3.5.11). Catalysed by cobyrinic acid a,c-diamide synthase: RN08_3139.
- Cob(I)yrinate a,c diamide => Adenosyl cobyrinate a,c diamide. Cob(I)yrinate a,c diamide + ATP <=> Adenosyl cobyrinate a,c diamide + Triphosphate (R05220, EC 2.5.1.17). Catalysed by cob(I)alamin adenosyltransferase: RN08_1471; cob(I)alamin adenosyltransferase: RN08_3140.
- Uroporphyrinogen I => Coproporphyrinogen I. Uroporphyrinogen I <=> Coproporphyrinogen I + 4 CO2 (R04972, EC 4.1.1.37). Catalysed by uroporphyrinogen decarboxylase: RN08_2963.
- Protoporphyrin => Magnesium protoporphyrin. ATP + Protoporphyrin + Magnesium cation + H2O <=> ADP + Orthophosphate + Magnesium protoporphyrin + 2 H+ (R03877, EC 6.6.1.1). Catalysed by magnesium chelatase subunit D: RN08_3141; magnesium chelatase subunit I: RN08_1064.
- Fe2+ => Fe3+. Oxygen + 4 Fe2+ + 4 H+ <=> 4 Fe3+ + 2 H2O (R00078, EC 1.16.3.1). Catalysed by bacterioferritin: RN08_2081; bacterioferritin B: RN08_4239; multicopper oxidase: RN08_0942.
- Heme => Heme O. Heme + H2O + trans,trans-Farnesyl diphosphate <=> Heme O + Diphosphate (R07411, EC 2.5.1.141). Catalysed by heme o synthase: RN08_1625.
- Heme O => Heme A. Heme O + H2O + 2 Acceptor <=> Heme A + 2 Reduced acceptor (R07412, EC 1.17.99.9). Catalysed by heme a synthase: RN08_1631.
- Cob(I)alamin => Cobamide coenzyme. ATP + Cob(I)alamin <=> Triphosphate + Cobamide coenzyme (R01492, EC 2.5.1.17). Catalysed by cob(I)alamin adenosyltransferase: RN08_1471; cob(I)alamin adenosyltransferase: RN08_3140.
- Cobinamide => Adenosyl cobinamide. ATP + Cobinamide <=> Triphosphate + Adenosyl cobinamide (R07268, EC 2.5.1.17). Catalysed by cob(I)alamin adenosyltransferase: RN08_1471; cob(I)alamin adenosyltransferase: RN08_3140.

Other genes on the map
- [EC:6.6.1.1]

Modules complete in this genome
- Cobalamin biosynthesis, cobyrinate a,c-diamide => cobalamin (M00122)
- Siroheme biosynthesis, glutamyl-tRNA => siroheme (M00846)
- Heme biosynthesis, bacteria, glutamyl-tRNA => coproporphyrin III => heme (M00926)
